Glycine, serine and threonine metabolism in Methylobacillus flagellatus KT
Subsystem of Methylobacillus flagellatus KT (ModelSEED/ProjectNotebooks), a genome-scale metabolic model of Methylobacillus flagellatus KT. It holds 16 reactions and 19 genes.
The model file names no subsystems; reactions are grouped by the subsystem or pathway that their identifiers have in BiGG, VMH, KEGG or MetaCyc, so a group may be only a fragment of its pathway.

- phosphoserine + 2-Oxoglutarate <=> L-Glutamate + 3-Phosphonooxypyruvate in the cytosol. 3-Phosphoserine:2-oxoglutarate aminotransferase (EC 2.6.1.52), encoded by peg_1711.
- NAD + 3-Phosphoglycerate <=> NADH + H+ + 3-Phosphonooxypyruvate in the cytosol. 3-Phospho-D-glycerate:NAD+ 2-oxidoreductase (EC 1.1.1.95), encoded by peg_728.
- L-Aspartate + ATP + H+ <=> ADP + 4-Phospho-L-aspartate in the cytosol. ATP:L-aspartate 4-phosphotransferase (EC 2.7.2.4), encoded by peg_563.
- 4-Phospho-L-aspartate + NADPH => NADP + L-Aspartate4-semialdehyde + Phosphate in the cytosol. L-Aspartate-4-semialdehyde:NADP+ oxidoreductase (phosphorylating) (EC 1.2.1.11), encoded by peg_1727.
- NAD + L-Homoserine <=> NADH + L-Aspartate4-semialdehyde + H+ in the cytosol. L-Homoserine:NAD+ oxidoreductase (EC 1.1.1.3), encoded by peg_918 or peg_1073.
- NADP + L-Homoserine <=> L-Aspartate4-semialdehyde + H+ + NADPH in the cytosol. L-Homoserine:NADP+ oxidoreductase (EC 1.1.1.3), encoded by peg_918 or peg_1073.
- Sarcosine + O2 + H2O => Formaldehyde + Glycine + H2O2 in the cytosol. Sarcosine:oxygen oxidoreductase (demethylating) (EC 1.5.3.1), encoded by peg_452 and peg_454.
- Glycine + 5-10-Methylenetetrahydrofolate + H2O <=> L-Serine + Tetrahydrofolate in the cytosol. 5,10-Methylenetetrahydrofolate:glycine hydroxymethyltransferase (EC 2.1.2.1), encoded by peg_1945.
- Indoleglycerol phosphate + L-Serine <=> Glyceraldehyde3-phosphate + H2O + L-Tryptophan in the cytosol. L-Serine hydro-lyase (adding indoleglycerol-phosphate) (EC 4.2.1.20), encoded by peg_1723 and peg_1722.
- Tetrahydrofolate + S-Aminomethyldihydrolipoylprotein => 5-10-Methylenetetrahydrofolate + Dihydrolipolprotein + NH3 in the cytosol. S-aminomethyldihydrolipoylprotein:(6S)-tetrahydrofolate (EC 2.1.2.10), encoded by peg_227.
- NAD + Dihydrolipolprotein <=> NADH + H+ + Lipoylprotein in the cytosol. dihydrolipoylprotein:NAD+ oxidoreductase (EC 1.8.1.4), encoded by peg_227.
- Glycine + O2 + H2O => Glyoxalate + NH3 + H2O2 in the cytosol. Aminoacetic acid:oxygen oxidoreductase (deaminating) (EC 1.4.3.19, 1.4.3.2, 1.4.3.3), encoded by peg_141.
- phosphoserine + H2O => Phosphate + H+ + L-Serine in the cytosol. L-O-Phosphoserine phosphohydrolase (EC 3.1.3.3), encoded by peg_1919 or peg_516.
- ATP + L-Homoserine <=> ADP + O-Phospho-L-homoserine in the cytosol. ATP:L-homoserine O-phosphotransferase (EC 2.7.1.39), encoded by peg_361.
- H2O + O-Phospho-L-homoserine => L-Threonine + Phosphate + H+ in the cytosol. O-Phospho-L-homoserine phospho-lyase (adding water) (EC 4.2.3.1, 4.2.99.2), encoded by peg_919 or peg_1074.
- L-Threonine => 2-Oxobutyrate + NH3 in the cytosol. L-threonine ammonia-lyase (EC 4.3.1.19), encoded by peg_132.

Genes: peg_227, peg_1711, peg_132, peg_1727, peg_563, peg_919, peg_1074, peg_452, peg_454, peg_1919, peg_516, peg_1945, peg_361, peg_918, peg_1073, peg_1723, peg_1722, peg_141, peg_728